Achromobacter xylosoxidans GCA_016403305.1 (cristalzucsd/Achromobacter_xylosoxidans): Cofactor and Prosthetic Group Biosynthesis (part 1 of 2)
Organism: Achromobacter xylosoxidans
189 reactions and 154 genes.
The model file names no subsystems; reactions are grouped by the subsystem or pathway that their identifiers have in BiGG, VMH, KEGG or MetaCyc, so a group may be only a fragment of its pathway.

1. 3,4-Dihydroxy-2-butanone-4-phosphate synthase (DB4PS), EC 4.1.99.12
   D-Ribulose 5-phosphate => H+ + 3,4-dihydroxy-2-butanone 4-phosphate + Formate  (cytoplasm)
   Genes: G_QQE54678__46__1 or G_QQE55505__46__1
   KEGG R07281; MetaNetX MNXR97178

2. Riboflavin synthase (RBFSa), EC 2.5.1.9, 2.5.1.78
   4-(1-D-Ribitylamino)-5-aminouracil + 3,4-dihydroxy-2-butanone 4-phosphate => 6,7-Dimethyl-8-(1-D-ribityl)lumazine + Phosphate + 2 H2O  (cytoplasm)
   Genes: G_QQE57943__46__1 or G_QQE54677__46__1
   KEGG R04457; MetaNetX MNXR97501

3. Riboflavin synthase (RBFSb), EC 2.5.1.9
   2 6,7-Dimethyl-8-(1-D-ribityl)lumazine => 4-(1-D-Ribitylamino)-5-aminouracil + Riboflavin  (cytoplasm)
   Genes: G_QQE57943__46__1
   Rhea 20773, 20774; KEGG R00066; MetaNetX MNXR103430

4. Riboflavin kinase (RBFK), EC 2.7.1.26
   ATP + Riboflavin => H+ + ADP + FMN  (cytoplasm)
   Genes: G_QQE59265__46__1
   Rhea 14360, 14359; KEGG R00549; MetaNetX MNXR103429

5. FMN adenylyltransferase (FMNAT), EC 2.7.7.2
   H+ + ATP + FMN => Diphosphate + FAD  (cytoplasm)
   Genes: G_QQE59265__46__1
   Rhea 17239, 17240; KEGG R00161; MetaNetX MNXR95501

6. FMN reductase (FMNRx), EC 1.5.1.41, 1.5.1.42, 1.5.1.36, 1.5.1.39, 1.5.1.-
   H+ + FMN + NADH => NAD+ + Reduced FMN  (cytoplasm)
   Genes: G_QQE57531__46__1 or G_QQE55756__46__1
   Rhea 21620, 21622; KEGG R05705; MetaNetX MNXR99607

7. FMN reductase (FMNRx2), EC 1.5.1.38, 1.5.1.39, 1.5.1.-
   H+ + FMN + NADPH => NADP+ + Reduced FMN  (cytoplasm)
   Genes: G_QQE55756__46__1
   Rhea 21625, 50759; KEGG R05706; MetaNetX MNXR99597

8. Flavin reductase (FLVR), EC 1.5.1.41, 1.5.1.30
   H+ + Riboflavin + NADPH => NADP+ + Reduced riboflavin  (cytoplasm)
   Genes: G_QQE57531__46__1 or G_QQE54549__46__1
   Rhea 19378, 19379; KEGG R05707; MetaNetX MNXR99601

9. Flavin reductase (NAD) (FLVRx), EC 1.5.1.41, 1.5.1.36
   H+ + Riboflavin + NADH => NAD+ + Reduced riboflavin  (cytoplasm)
   Genes: G_QQE57531__46__1
   Rhea 31458, 31457; KEGG R09750; MetaNetX MNXR99602

10. Glutathione oxidoreductase (GTHOr), EC 1.8.1.7
   H+ + NADPH + Oxidized glutathione <=> 2 Reduced glutathione + NADP+  (cytoplasm)
   Genes: G_QQE57799__46__1
   Rhea 11740, 11743; KEGG R00115; MetaNetX MNXR100098

11. Formaldehyde glutathione ligase (spontaneous) (FALGTHLs), EC 4.4.1.22
   Reduced glutathione + Formaldehyde <=> Hydroxymethylglutathione  (cytoplasm)
   Genes: none (spontaneous)
   Rhea 22488, 22490; KEGG R06982; MetaNetX MNXR99239

12. Formaldehyde dehydrogenase (FALDH2), EC 1.1.1.284
   NAD+ + Hydroxymethylglutathione <=> H+ + S-Formylglutathione + NADH  (cytoplasm)
   Genes: G_QQE55722__46__1
   Rhea 19985, 19987; KEGG R06983; MetaNetX MNXR99237

13. S-Formylglutathione hydralase (SFGTHi), EC 3.1.2.12
   H2O + S-Formylglutathione => H+ + Reduced glutathione + Formate  (cytoplasm)
   Genes: G_QQE55662__46__1 or G_QQE55662__46__1
   Rhea 14963, 14964; KEGG R00527; MetaNetX MNXR104357

14. NAD diphosphatase (NADDP), EC 3.6.1.22, 3.6.1.9
   NAD+ + H2O => 2 H+ + NMN + AMP  (cytoplasm)
   Genes: G_QQE56773__46__1
   Rhea 11802, 11800; KEGG R00103; MetaNetX MNXR101861

15. Nicotinamide-nucleotide amidase (NMNDA), EC 3.5.1.42
   H2O + NMN => Ammonium + Nicotinate D-ribonucleotide  (cytoplasm)
   Genes: G_QQE59601__46__1 or G_QQE54674__46__1
   Rhea 12402, 12400; KEGG R02322; MetaNetX MNXR101969

16. Hydroxymethylpyrimidine kinase (ATP) (HMPK1), EC 2.7.1.49
   ATP + 4-Amino-5-hydroxymethyl-2-methylpyrimidine => H+ + 4-Amino-2-methyl-5-phosphomethylpyrimidine + ADP  (cytoplasm)
   Genes: G_QQE55926__46__1 or G_QQE56019__46__1
   MetaNetX MNXR143164

17. Phosphomethylpyrimidine kinase (PMPK), EC 2.7.4.7
   4-Amino-2-methyl-5-phosphomethylpyrimidine + ATP => ADP + 2-Methyl-4-amino-5-hydroxymethylpyrimidine diphosphate  (cytoplasm)
   Genes: G_QQE55926__46__1 or G_QQE56019__46__1
   MetaNetX MNXR143305

18. Thiamine-phosphate diphosphorylase (TMPPP), EC 2.5.1.3
   H+ + 2-Methyl-4-amino-5-hydroxymethylpyrimidine diphosphate + 4-Methyl-5-(2-phosphoethyl)-thiazole => Diphosphate + Thiamin monophosphate  (cytoplasm)
   Genes: G_QQE56018__46__1
   Rhea 22328, 22329; KEGG R03223; MetaNetX MNXR104908

19. Thiamine-phosphate kinase (TMPK), EC 2.7.4.16
   ATP + Thiamin monophosphate => Thiamine diphosphate + ADP  (cytoplasm)
   Genes: G_QQE54675__46__1
   Rhea 15913, 15916; KEGG R00617; MetaNetX MNXR104907

20. 2-Methyl-4-amino-5-hydroxymethylpyrimidine diphosphatase (2MAHMP)
   H2O + 2-Methyl-4-amino-5-hydroxymethylpyrimidine diphosphate => H+ + 4-Amino-2-methyl-5-phosphomethylpyrimidine + Phosphate  (cytoplasm)
   Genes: G_QQE57886__46__1
   MetaNetX MNXR142616

21. NAD kinase (NADK), EC 2.7.1.23
   NAD+ + ATP => H+ + ADP + NADP+  (cytoplasm)
   Genes: G_QQE56599__46__1
   Rhea 18631, 18632; KEGG R00104; MetaNetX MNXR101882

22. Isochorismate synthase (ICHORS_copy1), EC 5.4.4.2
   Chorismate => Isochorismate  (cytoplasm)
   Genes: G_QQE56414__46__1
   Rhea 18986, 18985; KEGG R01717; MetaNetX MNXR100784

23. Isochorismatase (ICHORT), EC 3.3.2.1
   Isochorismate + H2O => Pyruvate + 2,3-Dihydro-2,3-dihydroxybenzoate  (cytoplasm)
   Genes: G_QQE56013__46__1 or G_QQE56447__46__1 or G_QQE59379__46__1
   Rhea 11112, 11115; KEGG R03037; MetaNetX MNXR100785

24. 1-deoxy-D-xylulose 5-phosphate synthase (DXPS), EC 2.2.1.7
   H+ + Glyceraldehyde 3-phosphate + Pyruvate => 1-deoxy-D-xylulose 5-phosphate + CO2  (cytoplasm)
   Genes: G_QQE57175__46__1
   Rhea 12605, 12607; KEGG R05636; MetaNetX MNXR97831

25. Thiazole phosphate synthesis (THZPSN3)
   IscS with bound sulfur + H+ + 1-deoxy-D-xylulose 5-phosphate + ATP + Dehydroglycine + NADPH => Diphosphate + NADP+ + 2 H2O + 4-Methyl-5-(2-phosphoethyl)-thiazole + AMP + IscS sulfur acceptor protein + CO2  (cytoplasm)
   Genes: G_QQE59210__46__1 and G_QQE55093__46__1
   MetaNetX MNXR104861

26. ISC Cysteine desulfuration (ICYSDS)
   L-Cysteine + IscS sulfur acceptor protein => IscS with bound sulfur + L-Alanine  (cytoplasm)
   Genes: G_QQE59210__46__1
   MetaNetX MNXR100790

27. Alanine transaminase (ALATA_L2)
   Pyridoxal 5'-phosphate + L-Alanine => Pyridoxamine 5'-phosphate + Pyruvate  (cytoplasm)
   Genes: G_QQE55464__46__1 or G_QQE56855__46__1 or G_QQE56093__46__1
   Rhea 30025, 30026; MetaNetX MNXR95699

28. Hypothetical enyme (HYPOE), EC 3.1.3.74
   Pyridoxamine 5'-phosphate + H2O => Pyridoxamine + Phosphate  (cytoplasm)
   Genes: G_QQE55164__46__1
   Rhea 25135, 25138; KEGG R02494; MetaNetX MNXR100763

29. Pyridoxamine kinase (PYDAMK), EC 2.7.1.35
   Pyridoxamine + ATP => H+ + ADP + Pyridoxamine 5'-phosphate  (cytoplasm)
   Genes: G_QQE59485__46__1
   Rhea 25104, 25106; KEGG R02493; MetaNetX MNXR103357

30. Pyridoxamine 5'-phosphate oxidase (PYAM5PO), EC 1.4.3.5
   O2 + Pyridoxamine 5'-phosphate + H2O => Pyridoxal 5'-phosphate + Ammonium + Hydrogen peroxide  (cytoplasm)
   Genes: G_QQE56389__46__1
   Rhea 15818, 15819; KEGG R00277; MetaNetX MNXR103355

31. D-alanine transaminase (ALATA_D2)
   Pyridoxal 5'-phosphate + D-Alanine => Pyridoxamine 5'-phosphate + Pyruvate  (cytoplasm)
   Genes: G_QQE56093__46__1 or G_QQE55464__46__1 or G_QQE56855__46__1
   Rhea 28565, 28562; KEGG R01147; MetaNetX MNXR95697

32. Pyridoxal 5-phosphate phosphatase (PYDXPP), EC 3.1.3.74
   Pyridoxal 5'-phosphate + H2O => Phosphate + Pyridoxal  (cytoplasm)
   Genes: G_QQE55164__46__1
   Rhea 20536, 20535; KEGG R00173; MetaNetX MNXR103368

33. Pyridoxal kinase (PYDXK), EC 2.7.1.35
   ATP + Pyridoxal => Pyridoxal 5'-phosphate + H+ + ADP  (cytoplasm)
   Genes: G_QQE59485__46__1
   Rhea 10225, 10227; KEGG R00174; MetaNetX MNXR103361

34. 8-amino-7-oxononanoate synthase (AOXSr2), EC 2.3.1.47
   Pimeloyl-[acyl-carrier protein] + L-Alanine => 8-Amino-7-oxononanoate + CO2 + Acyl carrier protein  (cytoplasm)
   Genes: G_QQE59921__46__1
   KEGG R10124; MetaNetX MNXR95855

35. Adenosylmethionine-8-amino-7-oxononanoate transaminase (AMAOTr), EC 2.6.1.62
   S-Adenosyl-L-methionine + 8-Amino-7-oxononanoate <=> 7,8-Diaminononanoate + S-Adenosyl-4-methylthio-2-oxobutanoate  (cytoplasm)
   Genes: G_QQE59920__46__1
   Rhea 16863, 16861; KEGG R03231; MetaNetX MNXR95806

36. Dethiobiotin synthase (DBTS), EC 6.3.3.3
   ATP + 7,8-Diaminononanoate + CO2 => 3 H+ + ADP + Phosphate + Dethiobiotin  (cytoplasm)
   Rhea 15807, 15808; KEGG R03182; MetaNetX MNXR97180

37. Biotin synthase (BTS5)
   S-Adenosyl-L-methionine + [2Fe-2S] iron-sulfur cluster + Dethiobiotin => H+ + L-Methionine + 5'-Deoxyadenosine + [2Fe-1S] desulfurated iron-sulfur cluster + Biotin  (cytoplasm)
   Genes: G_QQE60259__46__1
   MetaNetX MNXR96344

38. ISC [2Fe-2S] regeneration (I2FE2SR)
   IscS with bound sulfur + [2Fe-1S] desulfurated iron-sulfur cluster + IscU scaffold protein => IscU with bound [2Fe-2S] cluster + 4 H+ + IscS sulfur acceptor protein  (cytoplasm)
   Genes: G_QQE59210__46__1 and G_QQE59209__46__1
   MetaNetX MNXR100766

39. ISC [2Fe-2S] Synthesis II (I2FE2SS2)
   IscU with bound [2Fe-2S] cluster + 2 IscS with bound sulfur + FADH2 + 2 Fe2+ => 6 H+ + IscU with two bound [2Fe-2S] clusters + 2 IscS sulfur acceptor protein + FAD  (cytoplasm)
   Genes: G_QQE59210__46__1 and G_QQE59209__46__1
   MetaNetX MNXR100768

40. ISC [4Fe-4S] Reduction (I4FE4SR)
   2 H+ + FADH2 + IscU with two bound [2Fe-2S] clusters => IscU with bound [4Fe-4S] cluster + FAD  (cytoplasm)
   Genes: G_QQE59209__46__1
   MetaNetX MNXR100770

41. ISC [4Fe-4S] Transfer (I4FE4ST)
   4 H+ + IscU with bound [4Fe-4S] cluster => IscU scaffold protein + [4Fe-4S] iron-sulfur cluster  (cytoplasm)
   Genes: G_QQE59208__46__1 and G_QQE59209__46__1
   MetaNetX MNXR100771

42. Lipoate synthase (LIPOS)
   Octanoate (protein bound) + H+ + NAD+ + 2 S-Adenosyl-L-methionine + [4Fe-4S] iron-sulfur cluster => 2 L-Methionine + 2 5'-Deoxyadenosine + 2 Fe2+ + Lipoate (protein bound) + [2Fe-2S] iron-sulfur cluster + NADH  (cytoplasm)
   Genes: G_QQE55290__46__1
   MetaNetX MNXR101090

43. 5'-deoxyadenosine nuclosidase (5DOAN)
   5'-Deoxyadenosine + H2O => 5'-deoxyribose + Adenine  (cytoplasm)
   Rhea 29862, 29860; MetaNetX MNXR95069

44. Ferrochelatase (FCLT), EC 4.99.1.1
   Protoporphyrin + Fe2+ => 2 H+ + Protoheme  (cytoplasm)
   Genes: G_QQE56601__46__1
   Rhea 22585, 22586; KEGG R00310; MetaNetX MNXR99471

45. Heme O synthase (HEMEOS), EC 2.5.1.-
   Farnesyl diphosphate + H2O + Protoheme => Diphosphate + Heme O  (cytoplasm)
   Genes: G_QQE60669__46__1
   Rhea 28073, 28070; KEGG R07411; MetaNetX MNXR100596

46. Iron-sulfur cluster repair (FESR)
   Fe2+ + [3Fe-4S] damaged iron-sulfur cluster => [4Fe-4S] iron-sulfur cluster  (cytoplasm)
   MetaNetX MNXR99587

47. Iron-sulfur cluster damage (peroxide, spontaneous) (FESD1s)
   2 H+ + Hydrogen peroxide + 2 [4Fe-4S] iron-sulfur cluster => 2 Iron (Fe3+) + 2 H2O + 2 [3Fe-4S] damaged iron-sulfur cluster  (cytoplasm)
   Genes: none (spontaneous)
   MetaNetX MNXR99585

48. Fe(III) reduction (FE3Ri)
   FADH2 + 2 Iron (Fe3+) => 2 H+ + 2 Fe2+ + FAD  (cytoplasm)
   Genes: G_QQE57531__46__1
   Rhea 30155, 30157; MetaNetX MNXR99524

49. ISC [2Fe-2S] Synthesis (I2FE2SS)
   2 IscS with bound sulfur + FADH2 + 2 Fe2+ + IscU scaffold protein => IscU with bound [2Fe-2S] cluster + 6 H+ + 2 IscS sulfur acceptor protein + FAD  (cytoplasm)
   Genes: G_QQE59210__46__1 and G_QQE59209__46__1
   MetaNetX MNXR100767

50. ISC [2Fe-2S] Transfer (I2FE2ST)
   IscU with bound [2Fe-2S] cluster + 4 H+ => [2Fe-2S] iron-sulfur cluster + IscU scaffold protein  (cytoplasm)
   Genes: G_QQE59208__46__1 and G_QQE59209__46__1
   MetaNetX MNXR100769

51. Sirohydrochlorin ferrochelatase (SHCHF), EC 4.99.1.4
   Fe2+ + Sirohydrochlorin => 3 H+ + Siroheme  (cytoplasm)
   Genes: G_QQE60579__46__1
   Rhea 24360, 24361; KEGG R02864; MetaNetX MNXR104375

52. Iron-sulfur cluster damage (nitrous oxide, spontaneous) (FESD2s)
   2 H+ + 2 Nitric oxide + 2 [4Fe-4S] iron-sulfur cluster => Nitrous oxide + 2 Iron (Fe3+) + H2O + 2 [3Fe-4S] damaged iron-sulfur cluster  (cytoplasm)
   Genes: none (spontaneous)
   MetaNetX MNXR99586

53. SUF [2Fe-2S] regeneration (S2FE2SR)
   SufSE with bound sulfur + ATP + H2O + [2Fe-1S] desulfurated iron-sulfur cluster + SufBCD scaffold complex => 5 H+ + SufBCD with bound [2Fe-2S] cluster + ADP + Phosphate + SufSE sulfur acceptor complex  (cytoplasm)
   Genes: G_QQE60332__46__1
   MetaNetX MNXR104149

54. SUF [2Fe-2S] Transfer (S2FE2ST)
   4 H+ + SufBCD with bound [2Fe-2S] cluster => SufBCD scaffold complex + [2Fe-2S] iron-sulfur cluster  (cytoplasm)
   Genes: G_QQE59208__46__1
   MetaNetX MNXR104152

55. SUF Cysteine desulfuration (SCYSDS)
   L-Cysteine + SufSE sulfur acceptor complex => SufSE with bound sulfur + L-Alanine  (cytoplasm)
   Genes: G_QQE57191__46__1
   MetaNetX MNXR104298

56. MoaD sulfuration (nadh, assumed) (MOADSUx)
   IscS with bound sulfur + MoaD Protein with bound AMP + NADH => NAD+ + MoaD Protein with thiocarboxylate + AMP + IscS sulfur acceptor protein  (cytoplasm)
   Genes: G_QQE60265__46__1 and G_QQE59210__46__1
   MetaNetX MNXR101682

57. Molybdopterin synthase (MPTS)
   Cyclic pyranopterin monophosphate + Copper + 2 MoaD Protein with thiocarboxylate => 5 H+ + Molybdopterin + 2 MoaD Protein with carboxylate  (cytoplasm)
   Genes: G_QQE56408__46__1
   MetaNetX MNXR143253

58. Molybdopterin synthase sulfurylase (MPTSS)
   H+ + ATP + MoaD Protein with carboxylate => MoaD Protein with bound AMP + Diphosphate  (cytoplasm)
   Genes: G_QQE55093__46__1
   MetaNetX MNXR101736

59. Molybdopterin adenylyltransferase (MPTAT), EC 2.7.7.75
   H+ + Molybdopterin + ATP => Adenylated molybdopterin + Diphosphate  (cytoplasm)
   Genes: G_QQE60202__46__1
   Rhea 31333, 31334; KEGG R09726; MetaNetX MNXR101730

60. Molybdenum cofactor synthase (MOCOS)
   2 H+ + Adenylated molybdopterin + Molybdate => Copper + H2O + AMP + Molybdenum cofactor  (cytoplasm)
   Genes: G_QQE60268__46__1
   MetaNetX MNXR138626

61. Bis-molybdenum cofactor synthase (BMOCOS)
   Adenylated molybdopterin + Molybdenum cofactor => Bis-molybdenum cofactor + Copper + AMP  (cytoplasm)
   Genes: G_QQE60268__46__1
   MetaNetX MNXR138144

62. Bis-molybdopterin guanine dinucleotide synthase (single GDP) (BMOGDS1)
   H+ + Bis-molybdenum cofactor + GTP => Bis-molybdopterin mono-guanine dinucleotide + Diphosphate  (cytoplasm)
   Genes: (G_QQE58625__46__1 and G_QQE60269__46__1) or G_QQE60269__46__1
   MetaNetX MNXR96315

63. Bis-molybdopterin guanine dinucleotide synthase (BMOGDS2)
   H+ + Bis-molybdopterin mono-guanine dinucleotide + GTP => Bis-molybdopterin guanine dinucleotide + Diphosphate  (cytoplasm)
   Genes: (G_QQE58625__46__1 and G_QQE60269__46__1) or G_QQE60269__46__1
   MetaNetX MNXR96316

64. Molybdopterin guanine dinucleotide synthase (MOGDS)
   H+ + GTP + Molybdenum cofactor => Molybdopterin guanine dinucleotide + Diphosphate  (cytoplasm)
   Genes: (G_QQE58625__46__1 and G_QQE60269__46__1) or G_QQE60269__46__1
   MetaNetX MNXR138629

65. Molybdopterin cytidine dinucleotide synthase (MOCDS)
   H+ + CTP + Molybdenum cofactor => Diphosphate + Molybdopterin cytosine dinucleotide  (cytoplasm)
   MetaNetX MNXR138625

66. Tungsten pterin cofactor synthase (WCOS)
   2 H+ + Adenylated molybdopterin + Tungstate => Tungsten binding cofactor + Copper + H2O + AMP  (cytoplasm)
   Genes: G_QQE60268__46__1
   MetaNetX MNXR138920

67. Tungsten bispterin cofactor synthase (BWCOS)
   Tungsten binding cofactor + Adenylated molybdopterin => Tungsten bispterin cofactor + Copper + AMP  (cytoplasm)
   Genes: G_QQE60268__46__1
   MetaNetX MNXR138151

68. Tungsten bispterin guanine dinucleotide synthase (single GDP) (BWCOGDS1)
   H+ + Tungsten bispterin cofactor + GTP => Diphosphate + Tungsten bispterin cofactor mono-guanine dinucleotide  (cytoplasm)
   Genes: (G_QQE58625__46__1 and G_QQE60269__46__1) or G_QQE60269__46__1
   MetaNetX MNXR96356

69. Tungsten bispterin guanine dinucleotide synthase (BWCOGDS2)
   H+ + Tungsten bispterin cofactor mono-guanine dinucleotide + GTP => Tungsten bispterin cofactor guanine dinucleotide + Diphosphate  (cytoplasm)
   Genes: (G_QQE58625__46__1 and G_QQE60269__46__1) or G_QQE60269__46__1
   MetaNetX MNXR96357

70. Pyridoxine 5'-phosphate synthase (PDX5PS)
   NAD+ + O-Phospho-4-hydroxy-L-threonine + 1-deoxy-D-xylulose 5-phosphate => H+ + Phosphate + Pyridoxine 5'-phosphate + 2 H2O + NADH + CO2  (cytoplasm)
   Genes: G_QQE57185__46__1 and G_QQE59935__46__1
   MetaNetX MNXR102439

71. Pyridoxine 5-phosphate phosphatase (PDXPP), EC 3.1.3.74
   Pyridoxine 5'-phosphate + H2O => Pyridoxine + Phosphate  (cytoplasm)
   Genes: G_QQE55164__46__1
   Rhea 25114, 25113; KEGG R01911; MetaNetX MNXR102440

72. Pyridoxine kinase (PYDXNK), EC 2.7.1.35
   Pyridoxine + ATP => H+ + ADP + Pyridoxine 5'-phosphate  (cytoplasm)
   Genes: G_QQE59485__46__1
   Rhea 25111, 25110; KEGG R01909; MetaNetX MNXR103362

73. Pyridoxine 5'-phosphate oxidase (anaerboic (PDX5PO2)
   NAD+ + Pyridoxine 5'-phosphate => Pyridoxal 5'-phosphate + H+ + NADH  (cytoplasm)
   MetaNetX MNXR102437

74. Pyridoxine 5'-phosphate oxidase (PDX5POi), EC 1.4.3.5
   O2 + Pyridoxine 5'-phosphate => Pyridoxal 5'-phosphate + Hydrogen peroxide  (cytoplasm)
   Genes: G_QQE56389__46__1
   Rhea 15151, 15149; KEGG R00278; MetaNetX MNXR102438

75. 1-deoxy-D-xylulose reductoisomerase (DXPRIi), EC 1.1.1.267
   H+ + 1-deoxy-D-xylulose 5-phosphate + NADPH => 2-C-methyl-D-erythritol 4-phosphate + NADP+  (cytoplasm)
   Genes: G_QQE58090__46__1
   Rhea 13720, 13717; KEGG R05688; MetaNetX MNXR97830

76. 2-C-methyl-D-erythritol 4-phosphate cytidylyltransferase (MEPCT), EC 2.7.7.60
   H+ + CTP + 2-C-methyl-D-erythritol 4-phosphate => 4-(cytidine 5'-diphospho)-2-C-methyl-D-erythritol + Diphosphate  (cytoplasm)
   Genes: G_QQE56761__46__1
   Rhea 13430, 13429; KEGG R05633; MetaNetX MNXR96807

77. 4-(cytidine 5'-diphospho)-2-C-methyl-D-erythritol kinase (CDPMEK), EC 2.7.1.148
   4-(cytidine 5'-diphospho)-2-C-methyl-D-erythritol + ATP => H+ + 2-phospho-4-(cytidine 5'-diphospho)-2-C-methyl-D-erythritol + ADP  (cytoplasm)
   Genes: G_QQE54704__46__1
   Rhea 18437, 18440; KEGG R05634; MetaNetX MNXR96558

78. 2-C-methyl-D-erythritol 2,4-cyclodiphosphate synthase (MECDPS), EC 4.6.1.12
   2-phospho-4-(cytidine 5'-diphospho)-2-C-methyl-D-erythritol => 2-C-methyl-D-erythritol 2,4-cyclodiphosphate + CMP  (cytoplasm)
   Genes: G_QQE56762__46__1
   Rhea 23864, 23867; KEGG R05637; MetaNetX MNXR101424

79. 2C-methyl-D-erythritol 2,4 cyclodiphosphate dehydratase (MECDPDH5)
   2 Flavodoxin reduced + H+ + 2-C-methyl-D-erythritol 2,4-cyclodiphosphate => H2O + 2 Flavodoxin semi oxidized + 1-hydroxy-2-methyl-2-(E)-butenyl 4-diphosphate  (cytoplasm)
   Genes: G_QQE57550__46__1
   MetaNetX MNXR101450

80. 1-hydroxy-2-methyl-2-(E)-butenyl 4-diphosphate reductase (dmpp) (DMPPS), EC 1.17.1.2
   H+ + 1-hydroxy-2-methyl-2-(E)-butenyl 4-diphosphate + NADH => NAD+ + H2O + Dimethylallyl diphosphate  (cytoplasm)
   Genes: G_QQE57133__46__1
   MetaNetX MNXR97524

81. Dimethylallyltranstransferase (DMATT), EC 2.5.1.1
   Isopentenyl diphosphate + Dimethylallyl diphosphate => Geranyl diphosphate + Diphosphate  (cytoplasm)
   Genes: G_QQE57174__46__1 or G_QQE55083__46__1
   Rhea 22410, 22409; KEGG R01658; MetaNetX MNXR97512

82. Geranyltranstransferase (GRTT), EC 2.5.1.10
   Geranyl diphosphate + Isopentenyl diphosphate => Diphosphate + Farnesyl diphosphate  (cytoplasm)
   Genes: G_QQE57174__46__1
   Rhea 19361, 19364; KEGG R02003; MetaNetX MNXR99634

83. Undecaprenyl diphosphate synthase (UDCPDPS), EC 2.5.1.31
   Farnesyl diphosphate + 8 Isopentenyl diphosphate => 8 Diphosphate + Undecaprenyl diphosphate  (cytoplasm)
   Genes: G_QQE58088__46__1
   MetaNetX MNXR105043

84. Octaprenyl pyrophosphate synthase (OCTDPS), EC 2.5.1.90
   Farnesyl diphosphate + 5 Isopentenyl diphosphate => All-trans-Octaprenyl diphosphate + 5 Diphosphate  (cytoplasm)
   Genes: G_QQE55083__46__1
   Rhea 27801, 27799; KEGG R09248; MetaNetX MNXR102153

85. Hydroxybenzoate octaprenyltransferase (HBZOPT), EC 2.5.1.39
   4-Hydroxybenzoate + All-trans-Octaprenyl diphosphate => Diphosphate + 3-Octaprenyl-4-hydroxybenzoate  (cytoplasm)
   Genes: G_QQE55321__46__1
   Rhea 27783, 27785; KEGG R05615; MetaNetX MNXR100566

86. Octaprenyl-hydroxybenzoate decarboxylase (OPHBDC), EC 4.1.1.98
   H+ + 3-Octaprenyl-4-hydroxybenzoate => 2-Octaprenylphenol + CO2  (cytoplasm)
   Genes: G_QQE60229__46__1
   Rhea 27778, 27780; KEGG R04986; MetaNetX MNXR102201

87. 2-Octaprenylphenol hydroxylase (anaerobic) (OPHHX3)
   NAD+ + 2 ATP + 2-Octaprenylphenol + 3 H2O => 3 H+ + 2 ADP + 2 Phosphate + 2-Octaprenyl-6-hydroxyphenol + NADH  (cytoplasm)
   MetaNetX MNXR102204

88. 2-octaprenyl-6-hydroxyphenol methylase (OHPHM), EC 2.1.1.222
   S-Adenosyl-L-methionine + 2-Octaprenyl-6-hydroxyphenol => H+ + S-Adenosyl-L-homocysteine + 2-Octaprenyl-6-methoxyphenol  (cytoplasm)
   Genes: G_QQE57072__46__1
   Rhea 27772, 27773; KEGG R04988; MetaNetX MNXR102170

89. 2-octaprenyl-6-methoxyphenol hydroxylase (NADPH) (OMPHHXy)
   H+ + O2 + 2-Octaprenyl-6-methoxyphenol + NADPH => NADP+ + H2O + 2-Octaprenyl-6-methoxy-1,4-benzoquinol  (cytoplasm)
   Genes: G_QQE56463__46__1

90. 2-Octaprenyl-6-methoxy-benzoquinol methylase (OMBZLM), EC 2.1.1.201
   S-Adenosyl-L-methionine + 2-Octaprenyl-6-methoxy-1,4-benzoquinol => H+ + S-Adenosyl-L-homocysteine + 2-Octaprenyl-3-methyl-6-methoxy- 1,4-benzoquinol  (cytoplasm)
   Genes: G_QQE55918__46__1
   Rhea 27774, 27777; MetaNetX MNXR115030

91. 2-Octaprenyl-3-methyl-6-methoxy-1,4-benzoquinol hydroxylase (NADPHl) (OMMBLHXy)
   H+ + O2 + NADPH + 2-Octaprenyl-3-methyl-6-methoxy- 1,4-benzoquinol => NADP+ + 2-Octaprenyl-3-methyl-5-hydroxy-6-methoxy-1,4-benzoquinol + H2O  (cytoplasm)
   Genes: G_QQE55796__46__1

92. 3-Dimethylubiquinonol 3-methyltransferase (DMQMT), EC 2.1.1.64
   S-Adenosyl-L-methionine + 2-Octaprenyl-3-methyl-5-hydroxy-6-methoxy-1,4-benzoquinol => H+ + Ubiquinol-8 + S-Adenosyl-L-homocysteine  (cytoplasm)
   Genes: G_QQE57072__46__1
   Rhea 28682, 28680; MetaNetX MNXR97527

93. 2-Octaprenylphenol hydroxylase (NADPH) (OPHHXy)
   H+ + O2 + 2-Octaprenylphenol + NADPH => NADP+ + H2O + 2-Octaprenyl-6-hydroxyphenol  (cytoplasm)
   Genes: G_QQE55796__46__1

94. 1-hydroxy-2-methyl-2-(E)-butenyl 4-diphosphate reductase (ipdp) (IPDPS), EC 1.17.1.2
   H+ + 1-hydroxy-2-methyl-2-(E)-butenyl 4-diphosphate + NADH => NAD+ + H2O + Isopentenyl diphosphate  (cytoplasm)
   Genes: G_QQE57133__46__1
   MetaNetX MNXR100874

95. GTP cyclohydrolase II (25drapp) (GTPCII2), EC 3.5.4.25
   3 H2O + GTP => 2 H+ + Diphosphate + Formate + 2,5-Diamino-6-(ribosylamino)-4-(3H)-pyrimidinone 5'-phosphate  (cytoplasm)
   Genes: G_QQE54678__46__1
   Rhea 23707, 23705; KEGG R00425; MetaNetX MNXR100455